Benzoate degradation - Rhodococcus sp. DK17
KEGG pathway rhdk00362
Organism: Rhodococcus sp. DK17 (Prokaryotes > Bacteria > Actinomycetota > Rhodococcus)
The steps and any description are KEGG's general ones. This genome's genes are matched to them by orthology.
Only part of this genome's gene assignments is listed here.
Class: Metabolism > Xenobiotics biodegradation and metabolism

## Catechol ortho-cleavage, catechol => 3-oxoadipate (module M00568, partly present)
(1) Catechol => cis,cis-Muconate. Catechol + Oxygen <=> cis,cis-Muconate (R00817, EC 1.13.11.1). Catalysed by catechol 1,2-dioxygenase: catA (PST05_12050), catA (PST05_12760).
(2) cis,cis-Muconate <=> (S)-5-Oxo-2,5-dihydrofuran-2-acetate. Reaction R06989.
(3) (S)-5-Oxo-2,5-dihydrofuran-2-acetate <=> 2-Oxo-2,3-dihydrofuran-5-acetate (R06990, EC 5.3.3.4). Catalysed by muconolactone D-isomerase: catC (PST05_12040).
(4) 2-Oxo-2,3-dihydrofuran-5-acetate => 3-Oxoadipate. 2-Oxo-2,3-dihydrofuran-5-acetate + H2O <=> 3-Oxoadipate (R02991, EC 3.1.1.24). Catalysed by 3-oxoadipate enol-lactonase / 4-carboxymuconolactone decarboxylase: pcaD (PST05_06865).

## Further reactions
* 4-Hydroxy-2-oxopentanoate => Acetaldehyde + Pyruvate. Acetaldehyde + Pyruvate <=> 4-Hydroxy-2-oxopentanoate (R00750, EC 4.1.3.39). Catalysed by 4-hydroxy 2-oxovalerate aldolase: dmpG (PST05_02535), dmpG (PST05_19740), dmpG (PST05_23175), dmpG (PST05_29535), dmpG (PST05_42805).
* 3,4-Dihydroxybenzoate => 3-Carboxy-cis,cis-muconate. 3,4-Dihydroxybenzoate + Oxygen <=> 3-Carboxy-cis,cis-muconate (R01631, EC 1.13.11.3). Catalysed by protocatechuate 3,4-dioxygenase, alpha subunit: pcaG (PST05_06855); protocatechuate 3,4-dioxygenase, beta subunit: pcaH (PST05_06850).
* 2-Carboxy-2,5-dihydro-5-oxofuran-2-acetate <=> 2-Oxo-2,3-dihydrofuran-5-acetate. 2-Carboxy-2,5-dihydro-5-oxofuran-2-acetate <=> 2-Oxo-2,3-dihydrofuran-5-acetate + CO2 (R03470, EC 4.1.1.44). Catalysed by 3-oxoadipate enol-lactonase / 4-carboxymuconolactone decarboxylase: pcaD.
* Benzoate => (1R,6S)-1,6-Dihydroxycyclohexa-2,4-diene-1-carboxylate. Benzoate + NADH + H+ + Oxygen <=> (1R,6S)-1,6-Dihydroxycyclohexa-2,4-diene-1-carboxylate + NAD+ (R05621, EC 1.14.12.10). Catalysed by benzoate/toluate 1,2-dioxygenase subunit alpha: benA (PST05_12105); benzoate/toluate 1,2-dioxygenase subunit beta: benB (PST05_12110); benzoate/toluate 1,2-dioxygenase reductase component: benC (PST05_12115).
* Benzoate => (1R,6S)-1,6-Dihydroxycyclohexa-2,4-diene-1-carboxylate. Benzoate + NADPH + H+ + Oxygen <=> (1R,6S)-1,6-Dihydroxycyclohexa-2,4-diene-1-carboxylate + NADP+ (R05622, EC 1.14.12.10). Catalysed by benzoate/toluate 1,2-dioxygenase subunit alpha: benA; benzoate/toluate 1,2-dioxygenase subunit beta: benB; benzoate/toluate 1,2-dioxygenase reductase component: benC.

## Modules complete in this genome
* Benzoate degradation, benzoate => catechol / methylbenzoate => methylcatechol (M00551)
